Phosphatidylethanolamine Biosynthesis PE(24:0/20:2(11Z,14Z)) (SMP0015852, PW016724)

Organism: Homo sapiens
Category: Metabolic

Summary:
Phosphatidylethanolamines (PE) are a class of phospholipids that incorporate a phosphoric acid headgroup into a diacylglycerol backbone. They are the second most abundant phospholipid in eukaryotic cell membranes, and contrary to phosphatidylcholine, it is concentrated with phosphatidylserine in the cell membrane's inner leaflet. In Homo sapiens, there exist two phosphatidylethanolamine biosynthesis pathways. In the visualization, all enzymes that are dark green in colour are membrane-localized. The first pathway synthesizes phosphatidylethanolamine from ethanolamine via the Kennedy pathway. First, the cytosol-localized enzyme choline/ethanolamine kinase catalyzes the conversion of choline into phosphocholine. Second, choline-phosphate cytidylyltransferase, localized to the endoplasmic reticulum membrane, catalyzes the conversion of phosphocholine to CDP-choline. Last, choline/ethanolaminephosphotransferase catalyzes phosphatidylcholine biosynthesis from CDP-choline. It requires either magnesium or manganese ions as cofactors. Phosphatidylethanolamine is also synthesized from phosphatidylserine at the mitochondrial inner membrane by phosphatidylserine decarboxylase. Phosphatidylserine, itself, is synthesized using a base-exchange reaction with phosphatidylcholine. This reaction is catalyzed by phosphatidylserine synthase which is located in the endoplasmic reticulum membrane.

Reactions:
1. Ethanolamine + Adenosine triphosphate => Adenosine diphosphate + Hydrogen Ion + O-Phosphoethanolamine; enzyme: Choline kinase alpha (CHKA); EC 2.7.1.82
2. Cytidine triphosphate + O-Phosphoethanolamine => CDP-Ethanolamine + Pyrophosphate; enzyme: Ethanolamine-phosphate cytidylyltransferase (PCYT2); EC 2.7.7.14
3. CDP-Ethanolamine + DG(24:0/20:2(11Z,14Z)/0:0) => Cytidine monophosphate + PE(24:0/20:2(11Z,14Z)); enzyme: Choline/ethanolaminephosphotransferase 1 (CEPT1)
4. L-Serine + PC(24:0/20:2(11Z,14Z)) => Choline + PS(24:0/20:2(11Z,14Z)); enzyme: Phosphatidylserine synthase 1 (PTDSS1); EC 2.7.8.-
5. PS(24:0/20:2(11Z,14Z)) => PE(24:0/20:2(11Z,14Z)) + Carbon dioxide; enzyme: Phosphatidylserine decarboxylase proenzyme (PISD)

Linked pathways:
Phosphatidylcholine Biosynthesis via PC(24:0/20:2(11Z,14Z))

Proteins:
Phosphatidylserine synthase 1 (PTDSS1, P48651); Phosphatidylserine decarboxylase proenzyme (PISD, Q9UG56); Ethanolamine-phosphate cytidylyltransferase (PCYT2, Q99447); Choline/ethanolaminephosphotransferase 1 (CEPT1, Q9Y6K0); Choline kinase alpha (CHKA, P35790)

Metabolites:
Adenosine diphosphate; Adenosine triphosphate; CDP-Ethanolamine; Carbon dioxide; Choline; Cytidine monophosphate; Cytidine triphosphate; DG(24:0/20:2(11Z,14Z)/0:0); Ethanolamine; Hydrogen Ion; L-Serine; O-Phosphoethanolamine; PC(24:0/20:2(11Z,14Z)); PE(24:0/20:2(11Z,14Z)); PS(24:0/20:2(11Z,14Z)); Pyrophosphate

References:
PMID 22791820, PMID 10893425, PMID 19915674, PMID 1618328, PMID 16554811, PMID 15489334, PMID 9083101, PMID 14702039